# Cardiolipin Biosynthesis CL(18:1(9Z)/22:5(4Z,7Z,10Z,13Z,16Z)/18:2(9Z,12Z)/18:1(11Z)) (SMP0029165, PW030042)

Organism: Homo sapiens
Category: Metabolic

## Summary
Cardiolipin (CL) is an important component of the inner mitochondrial membrane where it constitutes about 20% of the total lipid composition. It is essential for the optimal function of numerous enzymes that are involved in mitochondrial energy metabolism. (Wikipedia) Cardiolipin biosynthesis occurs mainly in the mitochondria, but there also exists an alternative synthesis route for CDP-diacylglycerol that takes place in the endoplasmic reticulum. This second route may supplement this pathway. All membrane-localized enzymes are coloured dark green in the image. First, dihydroxyacetone phosphate (or glycerone phosphate) from glycolysis is used by the cytosolic enzyme glycerol-3-phosphate dehydrogenase [NAD(+)] to synthesize sn-glycerol 3-phosphate. Second, the mitochondrial outer membrane enzyme glycerol-3-phosphate acyltransferase esterifies an acyl-group to the sn-1 position of sn-glycerol 3-phosphate to form 1-acyl-sn-glycerol 3-phosphate (lysophosphatidic acid or LPA). Third, the enzyme 1-acyl-sn-glycerol-3-phosphate acyltransferase converts LPA into phosphatidic acid (PA or 1,2-diacyl-sn-glycerol 3-phosphate) by esterifying an acyl-group to the sn-2 position of the glycerol backbone. PA is then transferred to the inner mitochondrial membrane to continue cardiolipin synthesis. Fourth, magnesium-dependent phosphatidate cytidylyltransferase catalyzes the conversion of PA into CDP-diacylglycerol. Fifth, CDP-diacylglycerol--glycerol-3-phosphate 3-phosphatidyltransferase synthesizes phosphatidylglycerophosphate (PGP). Sixth, phosphatidylglycerophosphatase and protein-tyrosine phosphatase dephosphorylates PGP to form phosphatidylglycerol (PG). Last, cardiolipin synthase catalyzes the synthesis of cardiolipin by transferring a phosphatidyl group from a second CDP-diacylglycerol to PG. It requires a divalent metal cation cofactor.

## Proteins
Phosphatidate cytidylyltransferase 2 (CDS2, O95674); Cardiolipin synthase (CRLS1, Q9UJA2); CDP-diacylglycerol--glycerol-3-phosphate 3-phosphatidyltransferase, mitochondrial (PGS1, Q32NB8); Glycerol-3-phosphate acyltransferase 1, mitochondrial (GPAM, Q9HCL2); Glycerol-3-phosphate dehydrogenase [NAD(+)], cytoplasmic (GPD1, P21695); Phosphatidylglycerophosphatase and protein-tyrosine phosphatase 1 (PTPMT1, Q8WUK0); 1-acyl-sn-glycerol-3-phosphate acyltransferase epsilon (AGPAT5, Q9NUQ2)

## Metabolites
CDP-DG(18:1(9Z)/22:5(4Z,7Z,10Z,13Z,16Z)); CDP-DG(18:2(9Z,12Z)/18:1(11Z)); CL(18:1(9Z)/22:5(4Z,7Z,10Z,13Z,16Z)/18:2(9Z,12Z)/18:1(11Z)); Coenzyme A; Cytidine monophosphate; Cytidine triphosphate; Dihydroxyacetone phosphate; Glycerol 3-phosphate; Hydrogen Ion; LPA(18:1(9Z)/0:0); NAD; NADH; Oleoyl-CoA; Osbondoyl-CoA; PA(18:1(9Z)/22:5(4Z,7Z,10Z,13Z,16Z)); PG(18:1(9Z)/22:5(4Z,7Z,10Z,13Z,16Z)); PGP(18:1(9Z)/22:5(4Z,7Z,10Z,13Z,16Z)); Phosphate; Pyrophosphate; Water

## Reactions and transport
1. NADH + Dihydroxyacetone phosphate + Hydrogen Ion => NAD + Glycerol 3-phosphate; enzyme: Glycerol-3-phosphate dehydrogenase [NAD(+)], cytoplasmic (GPD1)
2. Oleoyl-CoA + Glycerol 3-phosphate => Coenzyme A + LPA(18:1(9Z)/0:0); enzyme: Glycerol-3-phosphate acyltransferase 1, mitochondrial (GPAM)
3. Osbondoyl-CoA + LPA(18:1(9Z)/0:0) => Coenzyme A + PA(18:1(9Z)/22:5(4Z,7Z,10Z,13Z,16Z)); enzyme: 1-acyl-sn-glycerol-3-phosphate acyltransferase epsilon (AGPAT5)
4. Cytidine triphosphate + PA(18:1(9Z)/22:5(4Z,7Z,10Z,13Z,16Z)) => CDP-DG(18:1(9Z)/22:5(4Z,7Z,10Z,13Z,16Z)) + Pyrophosphate; enzyme: Phosphatidate cytidylyltransferase 2 (CDS2); EC 2.7.7.41
5. CDP-DG(18:1(9Z)/22:5(4Z,7Z,10Z,13Z,16Z)) + Glycerol 3-phosphate => Cytidine monophosphate + PGP(18:1(9Z)/22:5(4Z,7Z,10Z,13Z,16Z)); enzyme: CDP-diacylglycerol--glycerol-3-phosphate 3-phosphatidyltransferase, mitochondrial (PGS1); EC 2.7.8.5
6. Water + PGP(18:1(9Z)/22:5(4Z,7Z,10Z,13Z,16Z)) => PG(18:1(9Z)/22:5(4Z,7Z,10Z,13Z,16Z)) + Phosphate; enzyme: Phosphatidylglycerophosphatase and protein-tyrosine phosphatase 1 (PTPMT1)
7. CDP-DG(18:2(9Z,12Z)/18:1(11Z)) + PG(18:1(9Z)/22:5(4Z,7Z,10Z,13Z,16Z)) => CL(18:1(9Z)/22:5(4Z,7Z,10Z,13Z,16Z)/18:2(9Z,12Z)/18:1(11Z)) + Cytidine monophosphate; enzyme: Cardiolipin synthase (CRLS1)

## Linked pathways
Glycolysis via Dihydroxyacetone phosphate

## References
PMID 16678169, PMID 21173190, PMID 22409430, PMID 18238778, PMID 16460752, PMID 24549054, PMID 7772607, PMID 14702039, PMID 17974005